One subsystem of bsubtilis (hollowjellyfish0405/GEM-Analysis-gapseq-AlphaGEM-Zebrafish), a genome-scale metabolic model of an organism or community that the file does not name: 56 reactions and 14 genes.

1. 2,5-dioxopentanoate:NADP+ 5-oxidoreductase, EC 1.2.1.26
   H2O + NADP + 2,5-Dioxopentanoate <-> 2 H+ + 2-Oxoglutarate + NADPH  (cytosol)
   Genes: sp_O06478_O06478 or sp_O34660_O34660 or sp_P39616_P39616 or sp_P39634_P39634 or sp_P42236_P42236 or sp_P42412_P42412 or sp_P46329_P46329 or sp_P71016_P71016 or sp_P94358_P94358 or sp_P94391_P94391 or sp_P94428_P94428

2. Acetaldehyde:NAD+ oxidoreductase, EC 1.2.1.3, 1.1.1.70
   H2O + NAD + Acetaldehyde -> 2 H+ + NADH + Acetate  (cytosol)
   Genes: sp_O06478_O06478 or sp_O34660_O34660 or sp_P39616_P39616 or sp_P39634_P39634 or sp_P42236_P42236 or sp_P42412_P42412 or sp_P46329_P46329 or sp_P71016_P71016 or sp_P94358_P94358 or sp_P94391_P94391 or sp_P94428_P94428

3. 3-aminopropanal:NAD+ oxidoreductase, EC 1.2.1.3, 1.1.1.70
   2 H+ + NADH + beta-Alanine <-> H2O + NAD + 3-Aminopropanal  (cytosol)
   Genes: sp_O06478_O06478 or sp_O34660_O34660 or sp_P39616_P39616 or sp_P39634_P39634 or sp_P42236_P42236 or sp_P42412_P42412 or sp_P46329_P46329 or sp_P71016_P71016 or sp_P94358_P94358 or sp_P94391_P94391 or sp_P94428_P94428

4. Butanoate:CoA ligase (AMP-forming), EC 6.2.1.3
   ATP + CoA + Butyrate -> PPi + H+ + AMP + Butyryl-CoA  (cytosol)
   Genes: sp_O07610_O07610 or sp_O31826_O31826 or sp_P94547_P94547

5. Palmitate:CoA ligase (AMP-forming), EC 6.2.1.3
   ATP + CoA + Palmitate -> PPi + H+ + AMP + Palmitoyl-CoA  (cytosol)
   Genes: sp_O07610_O07610 or sp_O31826_O31826 or sp_P94547_P94547

6. D-Glyceraldehyde:NAD+ oxidoreductase, EC 1.2.1.3, 1.1.1.70
   H2O + NAD + D-Glyceraldehyde -> 2 H+ + NADH + Glycerate  (cytosol)
   Genes: sp_O06478_O06478 or sp_O34660_O34660 or sp_P39616_P39616 or sp_P39634_P39634 or sp_P42236_P42236 or sp_P42412_P42412 or sp_P46329_P46329 or sp_P71016_P71016 or sp_P94358_P94358 or sp_P94391_P94391 or sp_P94428_P94428

7. 4-Aminobutyraldehyde:NAD+ oxidoreductase, EC 1.2.1.3, 1.1.1.70
   H2O + NADP + 4-Aminobutanal -> 2 H+ + NADPH + GABA  (cytosol)
   Genes: sp_O06478_O06478 or sp_O34660_O34660 or sp_P39616_P39616 or sp_P39634_P39634 or sp_P42236_P42236 or sp_P42412_P42412 or sp_P46329_P46329 or sp_P71016_P71016 or sp_P94358_P94358 or sp_P94391_P94391 or sp_P94428_P94428

8. 4-aminobutanal:NAD+ 1-oxidoreductase, EC 1.2.1.3, 1.1.1.70
   H2O + NAD + 4-Aminobutanal -> 2 H+ + NADH + GABA  (cytosol)
   Genes: sp_O06478_O06478 or sp_O34660_O34660 or sp_P39616_P39616 or sp_P39634_P39634 or sp_P42236_P42236 or sp_P42412_P42412 or sp_P46329_P46329 or sp_P71016_P71016 or sp_P94358_P94358 or sp_P94391_P94391 or sp_P94428_P94428

9. Indole-3-acetaldehyde:NAD+ oxidoreductase, EC 1.2.1.3, 1.1.1.70
   H2O + NAD + Indoleacetaldehyde <-> 2 H+ + NADH + Indoleacetate  (cytosol)
   Genes: sp_O06478_O06478 or sp_O34660_O34660 or sp_P39616_P39616 or sp_P39634_P39634 or sp_P42236_P42236 or sp_P42412_P42412 or sp_P46329_P46329 or sp_P71016_P71016 or sp_P94358_P94358 or sp_P94391_P94391 or sp_P94428_P94428

10. 2-Propyn-1-al:NAD+ oxidoreductase, EC 1.2.1.3, 1.1.1.70
   H2O + NAD + 2-Propyn-1-al <-> 2 H+ + NADH + Propynoate  (cytosol)
   Genes: sp_O06478_O06478 or sp_O34660_O34660 or sp_P39616_P39616 or sp_P39634_P39634 or sp_P42236_P42236 or sp_P42412_P42412 or sp_P46329_P46329 or sp_P71016_P71016 or sp_P94358_P94358 or sp_P94391_P94391 or sp_P94428_P94428

11. D-Glucuronolactone:NAD+ oxidoreductase, EC 1.2.1.3, 1.1.1.70
   2 H2O + NAD + Glucurone -> 3 H+ + NADH + D-Glucarate  (cytosol)
   Genes: sp_O06478_O06478 or sp_O34660_O34660 or sp_P39616_P39616 or sp_P39634_P39634 or sp_P42236_P42236 or sp_P42412_P42412 or sp_P46329_P46329 or sp_P71016_P71016 or sp_P94358_P94358 or sp_P94391_P94391 or sp_P94428_P94428

12. 4-Trimethylammoniobutanal:NAD+ 1-oxidoreductase, EC 1.2.1.47
   H2O + NAD + 4-Trimethylammoniobutanal <-> 2 H+ + NADH + gamma-butyrobetaine  (cytosol)
   Genes: sp_O06478_O06478 or sp_O34660_O34660 or sp_P39616_P39616 or sp_P39634_P39634 or sp_P42236_P42236 or sp_P42412_P42412 or sp_P46329_P46329 or sp_P71016_P71016 or sp_P94358_P94358 or sp_P94391_P94391 or sp_P94428_P94428

13. 3,4-Dihydroxyphenylacetaldehyde:NAD+ oxidoreductase, EC 1.2.1.29
   H2O + NAD + Protocatechuatealdehyde <-> 2 H+ + NADH + Homoprotocatechuate  (cytosol)
   Genes: sp_O06478_O06478 or sp_O34660_O34660 or sp_P39616_P39616 or sp_P39634_P39634 or sp_P42236_P42236 or sp_P42412_P42412 or sp_P46329_P46329 or sp_P71016_P71016 or sp_P94358_P94358 or sp_P94391_P94391 or sp_P94428_P94428

14. (S)-Methylmalonate semialdehyde:NAD+ oxidoreductase, EC 1.2.1.3, 1.1.1.70
   H2O + NAD + 3-Oxo-2-methylpropanoate <-> 2 H+ + NADH + Methylmalonate  (cytosol)
   Genes: sp_O06478_O06478 or sp_O34660_O34660 or sp_P39616_P39616 or sp_P39634_P39634 or sp_P42236_P42236 or sp_P42412_P42412 or sp_P46329_P46329 or sp_P71016_P71016 or sp_P94358_P94358 or sp_P94391_P94391 or sp_P94428_P94428

15. Imidazole acetaldehyde:NAD+ oxidoreductase, EC 1.2.1.3, 1.1.1.70
   H2O + NAD + Imidazole acetaldehyde <-> 2 H+ + NADH + 4-Imidazoleacetate  (cytosol)
   Genes: sp_O06478_O06478 or sp_O34660_O34660 or sp_P39616_P39616 or sp_P39634_P39634 or sp_P42236_P42236 or sp_P42412_P42412 or sp_P46329_P46329 or sp_P71016_P71016 or sp_P94358_P94358 or sp_P94391_P94391 or sp_P94428_P94428

16. 3alpha,7alpha-Dihydroxy-5beta-cholestan-26-al:NAD+ oxidoreductase, EC 1.2.1.3, 1.1.1.70
   H2O + NAD + 3alpha,7alpha-Dihydroxy-5beta-cholestan-26-al <-> 2 H+ + NADH + 3alpha,7alpha-Dihydroxy-5beta-cholestanate  (cytosol)
   Genes: sp_O06478_O06478 or sp_O34660_O34660 or sp_P39616_P39616 or sp_P39634_P39634 or sp_P42236_P42236 or sp_P42412_P42412 or sp_P46329_P46329 or sp_P71016_P71016 or sp_P94358_P94358 or sp_P94391_P94391 or sp_P94428_P94428

17. 3,4-Dihydroxymandelaldehyde:NAD+ oxidoreductase, EC 1.2.1.3, 1.1.1.70
   H2O + NAD + 3,4-Dihydroxymandelaldehyde <-> 2 H+ + NADH + Dihydroxymandelic acid  (cytosol)
   Genes: sp_O06478_O06478 or sp_O34660_O34660 or sp_P39616_P39616 or sp_P39634_P39634 or sp_P42236_P42236 or sp_P42412_P42412 or sp_P46329_P46329 or sp_P71016_P71016 or sp_P94358_P94358 or sp_P94391_P94391 or sp_P94428_P94428

18. 3-Methoxy-4-hydroxyphenylglycolaldehyde:NAD+ oxidoreductase, EC 1.2.1.3, 1.1.1.70
   H2O + NAD + 3-Methoxy-4-hydroxyphenylglycolaldehyde <-> 2 H+ + NADH + Vanillylmandelic acid  (cytosol)
   Genes: sp_O06478_O06478 or sp_O34660_O34660 or sp_P39616_P39616 or sp_P39634_P39634 or sp_P42236_P42236 or sp_P42412_P42412 or sp_P46329_P46329 or sp_P71016_P71016 or sp_P94358_P94358 or sp_P94391_P94391 or sp_P94428_P94428

19. 5-Hydroxyindoleacetaldehyde:NAD+ oxidoreductase, EC 1.2.1.3, 1.1.1.70
   H2O + NAD + 5-Hydroxyindoleacetaldehyde <-> 2 H+ + NADH + 5-Hydroxyindoleacetate  (cytosol)
   Genes: sp_O06478_O06478 or sp_O34660_O34660 or sp_P39616_P39616 or sp_P39634_P39634 or sp_P42236_P42236 or sp_P42412_P42412 or sp_P46329_P46329 or sp_P71016_P71016 or sp_P94358_P94358 or sp_P94391_P94391 or sp_P94428_P94428

20. N4-Acetylaminobutanal:NAD+ oxidoreductase, EC 1.2.1.3, 1.1.1.70
   H2O + NAD + N4-Acetylaminobutanal <-> 2 H+ + NADH + 4-Acetamidobutanoate  (cytosol)
   Genes: sp_O06478_O06478 or sp_O34660_O34660 or sp_P39616_P39616 or sp_P39634_P39634 or sp_P42236_P42236 or sp_P42412_P42412 or sp_P46329_P46329 or sp_P71016_P71016 or sp_P94358_P94358 or sp_P94391_P94391 or sp_P94428_P94428

21. Chloroacetaldehyde:NAD+ oxidoreductase, EC 1.2.1.3, 1.1.1.70
   H2O + NAD + 2-Chloroethanal <-> 2 H+ + NADH + Chloroacetic acid  (cytosol)
   Genes: sp_O06478_O06478 or sp_O34660_O34660 or sp_P39616_P39616 or sp_P39634_P39634 or sp_P42236_P42236 or sp_P42412_P42412 or sp_P46329_P46329 or sp_P71016_P71016 or sp_P94358_P94358 or sp_P94391_P94391 or sp_P94428_P94428

22. Aldehyde:NAD+ oxidoreductase, EC 1.2.1.3, 1.1.1.70
   H2O + NAD + Perillaldehyde <-> 2 H+ + NADH + Perillic acid  (cytosol)
   Genes: sp_O06478_O06478 or sp_O34660_O34660 or sp_P39616_P39616 or sp_P39634_P39634 or sp_P42236_P42236 or sp_P42412_P42412 or sp_P46329_P46329 or sp_P71016_P71016 or sp_P94358_P94358 or sp_P94391_P94391 or sp_P94428_P94428

23. FACOAL140(ISO), EC 6.2.1.3
   ATP + CoA + fa1 -> PPi + AMP + fa1coa  (cytosol)
   Genes: sp_O07610_O07610 or sp_O31826_O31826 or sp_P94547_P94547

24. FACOAL150(anteiso), EC 6.2.1.3
   ATP + CoA + fa4 -> PPi + AMP + fa4coa  (cytosol)
   Genes: sp_O07610_O07610 or sp_O31826_O31826 or sp_P94547_P94547

25. FACOAL150(ISO), EC 6.2.1.3
   ATP + CoA + fa3 -> PPi + AMP + fa3coa  (cytosol)
   Genes: sp_O07610_O07610 or sp_O31826_O31826 or sp_P94547_P94547

26. FACOAL160(ISO), EC 6.2.1.3
   ATP + CoA + fa6 -> PPi + AMP + fa6coa  (cytosol)
   Genes: sp_O07610_O07610 or sp_O31826_O31826 or sp_P94547_P94547

27. FACOAL170(anteiso), EC 6.2.1.3
   ATP + CoA + fa12 -> PPi + AMP + fa12coa  (cytosol)
   Genes: sp_O07610_O07610 or sp_O31826_O31826 or sp_P94547_P94547

28. FACOAL170(ISO), EC 6.2.1.3
   ATP + CoA + fa11 -> PPi + AMP + fa11coa  (cytosol)
   Genes: sp_O07610_O07610 or sp_O31826_O31826 or sp_P94547_P94547

29. acyl-coenzyme A ligase, EC 6.2.1.3
   ATP + CoA + Myristic acid -> PPi + H+ + AMP + Myristoyl-CoA  (cytosol)
   Genes: sp_O07610_O07610 or sp_O31826_O31826 or sp_P94547_P94547

30. fatty-acid-CoA ligase (decanoate transport via vectoral Co-A coupling), EC 6.2.1.3
   ATP [cytosol] + CoA [cytosol] + H+ [extracellular space] + Decanoate [extracellular space] -> PPi [cytosol] + 2 H+ [cytosol] + AMP [cytosol] + Decanoyl-CoA [cytosol]
   Genes: sp_O07610_O07610 or sp_O31826_O31826 or sp_P94547_P94547

31. fatty-acid-CoA ligase (dodecanoate transport via vectoral Co-A coupling), EC 6.2.1.3
   ATP [cytosol] + CoA [cytosol] + H+ [extracellular space] + ddca [extracellular space] -> PPi [cytosol] + 2 H+ [cytosol] + AMP [cytosol] + Lauroyl-CoA [cytosol]
   Genes: sp_O07610_O07610 or sp_O31826_O31826 or sp_P94547_P94547

32. fatty-acid-CoA ligase (tetradecanoate transport via vectoral Co-A coupling), EC 6.2.1.3
   ATP [cytosol] + CoA [cytosol] + H+ [extracellular space] + Myristic acid [extracellular space] -> PPi [cytosol] + 2 H+ [cytosol] + AMP [cytosol] + Myristoyl-CoA [cytosol]
   Genes: sp_O07610_O07610 or sp_O31826_O31826 or sp_P94547_P94547

33. fatty-acid-CoA ligase (tetradecenoate transport via vectoral Co-A coupling), EC 6.2.1.3
   ATP [cytosol] + CoA [cytosol] + H+ [extracellular space] + tetradecenoate [extracellular space] -> PPi [cytosol] + H+ [cytosol] + AMP [cytosol] + Tetradecenoyl-CoA [cytosol]
   Genes: sp_O07610_O07610 or sp_O31826_O31826 or sp_P94547_P94547

34. fatty-acid-CoA ligase (hexadecanoate transport via vectoral Co-A coupling), EC 6.2.1.3
   ATP [cytosol] + CoA [cytosol] + H+ [extracellular space] + Palmitate [extracellular space] -> PPi [cytosol] + 2 H+ [cytosol] + AMP [cytosol] + Palmitoyl-CoA [cytosol]
   Genes: sp_O07610_O07610 or sp_O31826_O31826 or sp_P94547_P94547

35. fatty-acid-CoA ligase (hexadecenoate transport via vectoral Co-A coupling), EC 6.2.1.3
   ATP [cytosol] + CoA [cytosol] + H+ [extracellular space] + hexadecenoate [extracellular space] -> PPi [cytosol] + H+ [cytosol] + AMP [cytosol] + Hexadecenoyl-CoA [cytosol]
   Genes: sp_O07610_O07610 or sp_O31826_O31826 or sp_P94547_P94547

36. fatty-acid-CoA ligase (octadecanoate transport via vectoral Co-A coupling), EC 6.2.1.3
   ATP [cytosol] + CoA [cytosol] + H+ [extracellular space] + ocdca [extracellular space] -> PPi [cytosol] + 2 H+ [cytosol] + AMP [cytosol] + strcoa [cytosol]
   Genes: sp_O07610_O07610 or sp_O31826_O31826 or sp_P94547_P94547

37. fatty-acid-CoA ligase (octadecenoate transport via vectoral Co-A coupling), EC 6.2.1.3
   ATP [cytosol] + CoA [cytosol] + H+ [extracellular space] + octadecenoate [extracellular space] -> PPi [cytosol] + H+ [cytosol] + AMP [cytosol] + Octadecenoyl-CoA [cytosol]
   Genes: sp_O07610_O07610 or sp_O31826_O31826 or sp_P94547_P94547

38. fatty-acid-CoA ligase (hexanoate transport via vectoral Co-A coupling), EC 6.2.1.3
   ATP [cytosol] + CoA [cytosol] + H+ [extracellular space] + Hexanoate [extracellular space] -> PPi [cytosol] + 2 H+ [cytosol] + AMP [cytosol] + Hexanoyl-CoA [cytosol]
   Genes: sp_O07610_O07610 or sp_O31826_O31826 or sp_P94547_P94547

39. fatty-acid-CoA ligase (octanoate transport via vectoral Co-A coupling), EC 6.2.1.3
   ATP [cytosol] + CoA [cytosol] + H+ [extracellular space] + octanoate [extracellular space] -> PPi [cytosol] + 2 H+ [cytosol] + AMP [cytosol] + Octanoyl-CoA [cytosol]
   Genes: sp_O07610_O07610 or sp_O31826_O31826 or sp_P94547_P94547

40. fatty-acid--CoA ligase (octadecynoate), EC 6.2.1.3
   ATP + CoA + octadecynoate -> PPi + AMP + Octadecynoyl-CoA  (cytosol)
   Genes: sp_O07610_O07610 or sp_O31826_O31826 or sp_P94547_P94547

41. acyl-coenzyme A ligase, EC 6.2.1.3
   ATP + CoA + ocdca -> PPi + H+ + AMP + strcoa  (cytosol)
   Genes: sp_O07610_O07610 or sp_O31826_O31826 or sp_P94547_P94547

42. acyl-coenzyme A ligase, EC 6.2.1.3
   ATP + CoA + ddca -> PPi + H+ + AMP + Lauroyl-CoA  (cytosol)
   Genes: sp_O07610_O07610 or sp_O31826_O31826 or sp_P94547_P94547

43. fatty-acid--CoA ligase (decanoate), peroxisomal, EC 6.2.1.3
   ATP + CoA + Decanoate -> PPi + H+ + AMP + Decanoyl-CoA  (cytosol)
   Genes: sp_O07610_O07610 or sp_O31826_O31826 or sp_P94547_P94547

44. 1-octanal dehydrogenase (NAD+), EC 1.2.1.3, 1.1.1.70
   H2O + NAD + octanal <-> 2 H+ + NADH + octanoate  (cytosol)
   Genes: sp_O06478_O06478 or sp_O34660_O34660 or sp_P39616_P39616 or sp_P39634_P39634 or sp_P42236_P42236 or sp_P42412_P42412 or sp_P46329_P46329 or sp_P71016_P71016 or sp_P94358_P94358 or sp_P94391_P94391 or sp_P94428_P94428

45. octanoyl-CoA ligase, EC 6.2.1.3
   ATP + CoA + octanoate -> PPi + H+ + AMP + Octanoyl-CoA  (cytosol)
   Genes: sp_O07610_O07610 or sp_O31826_O31826 or sp_P94547_P94547

46. fatty aldehyde dehydrogenase, EC 1.2.1.3, 1.1.1.70
   H2O + NAD + 1-Octanal <-> 2 H+ + NADH + octanoate  (cytosol)
   Genes: sp_O06478_O06478 or sp_O34660_O34660 or sp_P39616_P39616 or sp_P39634_P39634 or sp_P42236_P42236 or sp_P42412_P42412 or sp_P46329_P46329 or sp_P71016_P71016 or sp_P94358_P94358 or sp_P94391_P94391 or sp_P94428_P94428

47. fatty-acid--CoA ligase (Iso-C16:1), EC 6.2.1.3
   ATP + CoA + Fatty acid (Iso-C16:1) <-> PPi + H+ + AMP + Iso-C16:1 CoA  (cytosol)
   Genes: sp_O07610_O07610 or sp_O31826_O31826 or sp_P94547_P94547

48. fatty-acid--CoA ligase (anteiso-C17:1), EC 6.2.1.3
   ATP + CoA + Fatty acid (Anteiso-C17:1) <-> PPi + H+ + AMP + Anteiso-C17:1 CoA  (cytosol)
   Genes: sp_O07610_O07610 or sp_O31826_O31826 or sp_P94547_P94547

49. fatty-acid--CoA ligase (Iso-C17:1), EC 6.2.1.3
   ATP + CoA + Fatty acid (Iso-C17:1) <-> PPi + H+ + AMP + Iso-C17:1 CoA  (cytosol)
   Genes: sp_O07610_O07610 or sp_O31826_O31826 or sp_P94547_P94547

50. fatty-acid--CoA ligase (Iso-C14:0), EC 6.2.1.3
   ATP + CoA + fa1 -> PPi + AMP + Iso-C14:0 CoA  (cytosol)
   Genes: sp_O07610_O07610 or sp_O31826_O31826 or sp_P94547_P94547

51. fatty-acid--CoA ligase (anteiso-C15:0), EC 6.2.1.3
   ATP + CoA + fa4 -> PPi + AMP + Anteiso-C15:0 CoA  (cytosol)
   Genes: sp_O07610_O07610 or sp_O31826_O31826 or sp_P94547_P94547

52. fatty-acid--CoA ligase (Iso-C15:0), EC 6.2.1.3
   ATP + CoA + fa3 -> PPi + AMP + Iso-C15:0 CoA  (cytosol)
   Genes: sp_O07610_O07610 or sp_O31826_O31826 or sp_P94547_P94547

53. fatty-acid--CoA ligase (Iso-C16:0), EC 6.2.1.3
   ATP + CoA + fa6 -> PPi + AMP + Iso-C16:0 CoA  (cytosol)
   Genes: sp_O07610_O07610 or sp_O31826_O31826 or sp_P94547_P94547

54. fatty-acid--CoA ligase (Iso-C17:0), EC 6.2.1.3
   ATP + CoA + fa11 -> PPi + AMP + Iso-C17:0 CoA  (cytosol)
   Genes: sp_O07610_O07610 or sp_O31826_O31826 or sp_P94547_P94547

55. acyl coa transferase (c18:1(c9)), EC 6.2.1.3
   ATP + CoA + Oleate -> PPi + H+ + AMP + cis-octadec-9-enoyl-coa  (cytosol)
   Genes: sp_O07610_O07610 or sp_O31826_O31826 or sp_P94547_P94547

56. 3-Butyn-1-al:NAD+ oxidoreductase, EC 1.2.1.3, 1.1.1.70
   H2O + NAD + 3-Butyn-1-al <-> 2 H+ + NADH + 3-Butynoate  (cytosol)
   Genes: sp_O06478_O06478 or sp_O34660_O34660 or sp_P39616_P39616 or sp_P39634_P39634 or sp_P42236_P42236 or sp_P42412_P42412 or sp_P46329_P46329 or sp_P71016_P71016 or sp_P94358_P94358 or sp_P94391_P94391 or sp_P94428_P94428

Subsystem: octane oxidation